Valine, leucine and isoleucine degradation in Lactiplantibacillus plantarum
Subsystem of Lactobacillus plantarum strain Nizo2263 (Tjmoutinho/Lactobacillus), a genome-scale metabolic model of Lactiplantibacillus plantarum. It holds 3 reactions and 1 gene.
The model file names no subsystems; reactions are grouped by the subsystem or pathway that their identifiers have in BiGG, VMH, KEGG or MetaCyc, so a group may be only a fragment of its pathway.

reaction | equation | compartment | EC | gene rule | PMID
L-Isoleucine:2-oxoglutarate aminotransferase | 2-Oxoglutarate + L-Isoleucine <=> L-Glutamate + 3MOP | cytosol | 2.6.1.42 | 1590_._237_._peg_._709 | -
L-Valine:2-oxoglutarate aminotransferase | 2-Oxoglutarate + L-Valine <=> L-Glutamate + 3-Methyl-2-oxobutanoate | cytosol | 2.6.1.42, 2.6.1.6 | 1590_._237_._peg_._709 | -
L-Leucine:2-oxoglutarate aminotransferase | 2-Oxoglutarate + L-Leucine <=> L-Glutamate + 4MOP | cytosol | 2.6.1.42, 2.6.1.6, 2.6.1.67 | 1590_._237_._peg_._709 | -